Ubiquinone and other terpenoid-quinone biosynthesis in an organism or community that the file does not name
Subsystem of GFM_TBepimetabat3207_SEED_model (celawson87/reverseEcology), a genome-scale metabolic model of an organism or community that the file does not name. It holds 6 reactions and 6 genes.
The model file names no subsystems; reactions are grouped by the subsystem or pathway that their identifiers have in BiGG, VMH, KEGG or MetaCyc, so a group may be only a fragment of its pathway.

1. Chorismate hydroxymutase (rxn01258_c0), EC 5.4.99.6
   Chorismate <=> Isochorismate  (cytosol_0)
   Genes: kb|g.236056.CDS.505

2. 2-succinyl-5-enolpyruvyl-6-hydroxy-3-cyclohexene-1-carboxylate (rxn11702_c0), EC 2.2.1.9
   Isochorismate + H+ + 2-Oxoglutarate => 2-Succinyl-5-enolpyruvyl-6-hydroxy-3-cyclohexene-1-carboxylate + CO2  (cytosol_0)
   Genes: kb|g.236056.CDS.504

3. L-Tyrosine:2-oxoglutarate aminotransferase (rxn00527_c0), EC 2.6.1.5
   2-Oxoglutarate + L-Tyrosine <=> p-hydroxyphenylpyruvate + L-Glutamate  (cytosol_0)
   Genes: kb|g.236056.CDS.274 and unknown gene

4. O-succinylbenzoate-CoA synthase (rxn02832_c0), EC 4.2.1.-
   SHCHC => Succinylbenzoate + H2O  (cytosol_0)
   Genes: kb|g.236056.CDS.503

5. O-Succinylbenzoate:CoA ligase (AMP-forming) (rxn02831_c0), EC 6.2.1.26
   Succinylbenzoate + H+ + ATP + CoA => AMP + Succinylbenzoyl-CoA + PPi  (cytosol_0)
   Genes: kb|g.236056.CDS.501

6. rxn05024 (rxn05024_c0), EC 4.1.3.36
   H+ + Succinylbenzoyl-CoA => H2O + 1,4-Dihydroxy-2-naphthoyl-CoA  (cytosol_0)
   Genes: kb|g.236056.CDS.502